One subsystem of EMBL GEMs Enorma massiliensis phI, a genome-scale metabolic model of Enorma massiliensis phI: 119 reactions and 10 genes.
The model file names no subsystems; reactions are grouped by the subsystem or pathway that their identifiers have in BiGG, VMH, KEGG or MetaCyc, so a group may be only a fragment of its pathway.

1. Acyl-(acyl carrier protein):phosphate acyltransferase (C12:0)
   Dodecanoyl-ACP (n-C12:0ACP) + H+ + Phosphate → Acyl carrier protein + Dodecanoly-phosphate (n-C12:0)  (cytosol)
   Genes: plsX [WP_019128439_1]

2. Acyl-phosphate:glycerol-3-phosphate acyltransferase (C12:0)
   Dodecanoly-phosphate (n-C12:0) + Glycerol 3-phosphate → 1-dodecanoyl-sn-glycerol 3-phosphate + H+ + Phosphate  (cytosol)
   Genes: plsY [WP_019128318_1]

3. 1-tetradecanoyl-sn-glycerol 3-phosphate O-acyltransferase (n-C12:0), EC 2.3.1.51
   1-dodecanoyl-sn-glycerol 3-phosphate + Dodecanoyl-ACP (n-C12:0ACP) → Acyl carrier protein + 1,2-didodecanoyl-sn-glycerol 3-phosphate  (cytosol)

4. CDP-diacylglycerol synthetase (n-C12:0), EC 2.7.7.41
   CTP + H+ + 1,2-didodecanoyl-sn-glycerol 3-phosphate → CDP-1,2-didodecanoylglycerol + Diphosphate  (cytosol)
   Genes: WP_081580810.1 or WP_081580812.1

5. Phosphatidylglycerol synthase (n-C12:0), EC 2.7.8.5
   CDP-1,2-didodecanoylglycerol + Glycerol 3-phosphate → CMP + H+ + Phosphatidylglycerophosphate (didodecanoyl, n-C12:0)  (cytosol)
   Genes: pgsA [WP_019128287_1] or HGEM_RS04955 [WP_019128311_1]

6. Phosphatidylglycerol phosphate phosphatase (n-C14:0), EC 3.1.3.27
   H2O + Phosphatidylglycerophosphate (didodecanoyl, n-C12:0) → Phosphatidylglycerol (didodecanoyl, n-C12:0) + Phosphate  (cytosol)

7. Phosphatidylserine syntase (n-C12:0), EC 2.7.8.8
   CDP-1,2-didodecanoylglycerol + L-Serine → CMP + H+ + Phosphatidylserine (didodecanoyl, n-C12:0)  (cytosol)

8. Phosphatidylserine decarboxylase (n-C12:0), EC 4.1.1.65
   H+ + Phosphatidylserine (didodecanoyl, n-C12:0) → CO2 + Phosphatidylethanolamine (didodecanoyl, n-C12:0)  (cytosol)

9. Acyl-(acyl carrier protein):phosphate acyltransferase (C14:0)
   H+ + Myristoyl-ACP (n-C14:0ACP) + Phosphate → Acyl carrier protein + Tetradecanoyl-phosphate (n-C14:0)  (cytosol)
   Genes: plsX [WP_019128439_1]

10. Acyl-phosphate:glycerol-3-phosphate acyltransferase (C14:0)
   Glycerol 3-phosphate + Tetradecanoyl-phosphate (n-C14:0) → 1-tetradecanoyl-sn-glycerol 3-phosphate + H+ + Phosphate  (cytosol)
   Genes: plsY [WP_019128318_1]

11. 1-tetradecanoyl-sn-glycerol 3-phosphate O-acyltransferase (n-C14:0), EC 2.3.1.51
   1-tetradecanoyl-sn-glycerol 3-phosphate + Myristoyl-ACP (n-C14:0ACP) → Acyl carrier protein + 1,2-ditetradecanoyl-sn-glycerol 3-phosphate  (cytosol)

12. CDP-diacylglycerol synthetase (n-C14:0), EC 2.7.7.41
   CTP + H+ + 1,2-ditetradecanoyl-sn-glycerol 3-phosphate → CDP-1,2-ditetradecanoylglycerol + Diphosphate  (cytosol)
   Genes: WP_081580810.1 or WP_081580812.1

13. Phosphatidylglycerol synthase (n-C14:0)
   CDP-1,2-ditetradecanoylglycerol + Glycerol 3-phosphate → CMP + H+ + Phosphatidylglycerophosphate (ditetradecanoyl, n-C14:0)  (cytosol)
   Genes: pgsA [WP_019128287_1] or HGEM_RS04955 [WP_019128311_1]

14. Phosphatidylglycerol phosphate phosphatase (n-C14:0)
   H2O + Phosphatidylglycerophosphate (ditetradecanoyl, n-C14:0) → Phosphatidylglycerol (ditetradecanoyl, n-C14:0) + Phosphate  (cytosol)

15. Phosphatidylserine syntase (n-C14:0)
   CDP-1,2-ditetradecanoylglycerol + L-Serine → CMP + H+ + Phosphatidylserine (ditetradecanoyl, n-C14:0)  (cytosol)

16. Phosphatidylserine decarboxylase (n-C14:0)
   H+ + Phosphatidylserine (ditetradecanoyl, n-C14:0) → CO2 + Phosphatidylethanolamine (ditetradecanoyl, n-C14:0)  (cytosol)

17. Acyl-(acyl carrier protein):phosphate acyltransferase (C14:1)
   H+ + Phosphate + Cis-tetradec-7-enoyl-[acyl-carrier protein] (n-C14:1) → Acyl carrier protein + Tetradecanoyl-phosphate (n-C14:1)  (cytosol)
   Genes: plsX [WP_019128439_1]

18. Acyl-phosphate:glycerol-3-phosphate acyltransferase (C14:1)
   Glycerol 3-phosphate + Tetradecanoyl-phosphate (n-C14:1) → 1-tetradec-7-enoyl-sn-glycerol 3-phosphate + H+ + Phosphate  (cytosol)
   Genes: plsY [WP_019128318_1]

19. 1-tetradec-7-enoyl-sn-glycerol 3-phosphate O-acyltransferase (n-C14:1), EC 2.3.1.51
   1-tetradec-7-enoyl-sn-glycerol 3-phosphate + Cis-tetradec-7-enoyl-[acyl-carrier protein] (n-C14:1) → Acyl carrier protein + 1,2-ditetradec-7-enoyl-sn-glycerol 3-phosphate  (cytosol)

20. CDP-diacylglycerol synthetase (n-C14:1), EC 2.7.7.41
   CTP + H+ + 1,2-ditetradec-7-enoyl-sn-glycerol 3-phosphate → CDP-1,2-ditetradec-7-enoylglycerol + Diphosphate  (cytosol)
   Genes: WP_081580812.1

21. Phosphatidylglycerol synthase (n-C14:1)
   CDP-1,2-ditetradec-7-enoylglycerol + Glycerol 3-phosphate → CMP + H+ + Phosphatidylglycerophosphate (ditetradec-7-enoyl, n-C14:1)  (cytosol)
   Genes: pgsA [WP_019128287_1] or HGEM_RS04955 [WP_019128311_1]

22. Phosphatidylglycerol phosphate phosphatase (n-C14:1)
   H2O + Phosphatidylglycerophosphate (ditetradec-7-enoyl, n-C14:1) → Phosphatidylglycerol (ditetradec-7-enoyl, n-C14:1) + Phosphate  (cytosol)

23. Acyl-(acyl carrier protein):phosphate acyltransferase (C16:0)
   H+ + Palmitoyl-ACP (n-C16:0ACP) + Phosphate → Acyl carrier protein + Hexadecanoyl-phosphate (n-C16:0)  (cytosol)
   Genes: plsX [WP_019128439_1]

24. Acyl-phosphate:glycerol-3-phosphate acyltransferase (C16:0)
   Glycerol 3-phosphate + Hexadecanoyl-phosphate (n-C16:0) → 1-hexadecanoyl-sn-glycerol 3-phosphate + H+ + Phosphate  (cytosol)
   Genes: plsY [WP_019128318_1]

25. 1-hexadecanoyl-sn-glycerol 3-phosphate O-acyltransferase (n-C16:0), EC 2.3.1.51
   1-hexadecanoyl-sn-glycerol 3-phosphate + Palmitoyl-ACP (n-C16:0ACP) → Acyl carrier protein + 1,2-dihexadecanoyl-sn-glycerol 3-phosphate  (cytosol)
   Genes: HGEM_RS05015 [WP_019128322_1]

26. CDP-diacylglycerol synthetase (n-C16:0), EC 2.7.7.41
   CTP + H+ + 1,2-dihexadecanoyl-sn-glycerol 3-phosphate → CDP-1,2-dihexadecanoylglycerol + Diphosphate  (cytosol)
   Genes: WP_081580810.1 or WP_081580812.1

27. Phosphatidylglycerol synthase (n-C16:0), EC 2.7.8.5
   CDP-1,2-dihexadecanoylglycerol + Glycerol 3-phosphate → CMP + H+ + Phosphatidylglycerophosphate (dihexadecanoyl, n-C16:0)  (cytosol)
   Genes: pgsA [WP_019128287_1] or HGEM_RS04955 [WP_019128311_1]

28. Phosphatidylglycerol phosphate phosphatase (n-C16:0), EC 3.1.3.27
   H2O + Phosphatidylglycerophosphate (dihexadecanoyl, n-C16:0) → Phosphatidylglycerol (dihexadecanoyl, n-C16:0) + Phosphate  (cytosol)

29. Phosphatidylserine syntase (n-C16:0), EC 2.7.8.8
   CDP-1,2-dihexadecanoylglycerol + L-Serine → CMP + H+ + Phosphatidylserine (dihexadecanoyl, n-C16:0)  (cytosol)

30. Phosphatidylserine decarboxylase (n-C16:0), EC 4.1.1.65
   H+ + Phosphatidylserine (dihexadecanoyl, n-C16:0) → CO2 + Phosphatidylethanolamine (dihexadecanoyl, n-C16:0)  (cytosol)

31. Acyl-(acyl carrier protein):phosphate acyltransferase (C16:1)
   H+ + Cis-hexadec-9-enoyl-[acyl-carrier protein] (n-C16:1) + Phosphate → Acyl carrier protein + Hexadecanoyl-phosphate (n-C16:1)  (cytosol)
   Genes: plsX [WP_019128439_1]

32. Acyl-phosphate:glycerol-3-phosphate acyltransferase (C16:1)
   Glycerol 3-phosphate + Hexadecanoyl-phosphate (n-C16:1) → 1-hexadec-9-enoyl-sn-glycerol 3-phosphate + H+ + Phosphate  (cytosol)
   Genes: plsY [WP_019128318_1]

33. 1-hexadec-7-enoyl-sn-glycerol 3-phosphate O-acyltransferase (n-C16:1), EC 2.3.1.51
   1-hexadec-9-enoyl-sn-glycerol 3-phosphate + Cis-hexadec-9-enoyl-[acyl-carrier protein] (n-C16:1) → Acyl carrier protein + 1,2-dihexadec-9-enoyl-sn-glycerol 3-phosphate  (cytosol)
   Genes: HGEM_RS05015 [WP_019128322_1]

34. CDP-diacylglycerol synthetase (n-C16:1), EC 2.7.7.41
   CTP + H+ + 1,2-dihexadec-9-enoyl-sn-glycerol 3-phosphate → CDP-1,2-dihexadec-9-enoylglycerol + Diphosphate  (cytosol)
   Genes: WP_081580810.1 or WP_081580812.1

35. Phosphatidylglycerol synthase (n-C16:1), EC 2.7.8.5
   CDP-1,2-dihexadec-9-enoylglycerol + Glycerol 3-phosphate → CMP + H+ + Phosphatidylglycerophosphate (dihexadec-9-enoyl, n-C16:1)  (cytosol)
   Genes: pgsA [WP_019128287_1] or HGEM_RS04955 [WP_019128311_1]

36. Phosphatidylglycerol phosphate phosphatase (n-C16:1), EC 3.1.3.27
   H2O + Phosphatidylglycerophosphate (dihexadec-9-enoyl, n-C16:1) → Phosphatidylglycerol (dihexadec-9-enoyl, n-C16:1) + Phosphate  (cytosol)

37. Acyl-(acyl carrier protein):phosphate acyltransferase (C18:0)
   H+ + Octadecanoyl-ACP (n-C18:0ACP) + Phosphate → Acyl carrier protein + Octadecanoyl-phosphate (n-C18:0)  (cytosol)
   Genes: plsX [WP_019128439_1]

38. Acyl-phosphate:glycerol-3-phosphate acyltransferase (C18:0)
   Glycerol 3-phosphate + Octadecanoyl-phosphate (n-C18:0) → 1-octadecanoyl-sn-glycerol 3-phosphate + H+ + Phosphate  (cytosol)
   Genes: plsY [WP_019128318_1]

39. 1-octadecanoyl-sn-glycerol 3-phosphate O-acyltransferase (n-C18:0), EC 2.3.1.51
   1-octadecanoyl-sn-glycerol 3-phosphate + Octadecanoyl-ACP (n-C18:0ACP) → Acyl carrier protein + 1,2-dioctadecanoyl-sn-glycerol 3-phosphate  (cytosol)
   Genes: HGEM_RS05015 [WP_019128322_1]

40. CDP-diacylglycerol synthetase (n-C18:0), EC 2.7.7.41
   CTP + H+ + 1,2-dioctadecanoyl-sn-glycerol 3-phosphate → CDP-1,2-dioctadecanoylglycerol + Diphosphate  (cytosol)
   Genes: WP_081580810.1 or WP_081580812.1

41. Phosphatidylglycerol synthase (n-C18:0), EC 2.7.8.5
   CDP-1,2-dioctadecanoylglycerol + Glycerol 3-phosphate → CMP + H+ + Phosphatidylglycerophosphate (dioctadecanoyl, n-C18:0)  (cytosol)
   Genes: pgsA [WP_019128287_1] or HGEM_RS04955 [WP_019128311_1]

42. Phosphatidylglycerol phosphate phosphatase (n-C18:0), EC 3.1.3.27
   H2O + Phosphatidylglycerophosphate (dioctadecanoyl, n-C18:0) → Phosphatidylglycerol (dioctadecanoyl, n-C18:0) + Phosphate  (cytosol)

43. Phosphatidylserine syntase (n-C18:0), EC 2.7.8.8
   CDP-1,2-dioctadecanoylglycerol + L-Serine → CMP + H+ + Phosphatidylserine (dioctadecanoyl, n-C18:0)  (cytosol)

44. Phosphatidylserine decarboxylase (n-C18:0), EC 4.1.1.65
   H+ + Phosphatidylserine (dioctadecanoyl, n-C18:0) → CO2 + Phosphatidylethanolamine (dioctadecanoyl, n-C18:0)  (cytosol)

45. Acyl-(acyl carrier protein):phosphate acyltransferase (C18:1)
   H+ + Cis-octadec-11-enoyl-[acyl-carrier protein] (n-C18:1) + Phosphate → Acyl carrier protein + Octadecanoyl-phosphate (n-C18:1)  (cytosol)
   Genes: plsX [WP_019128439_1]

46. Acyl-phosphate:glycerol-3-phosphate acyltransferase (C18:1)
   Glycerol 3-phosphate + Octadecanoyl-phosphate (n-C18:1) → 1-octadec-11-enoyl-sn-glycerol 3-phosphate + H+ + Phosphate  (cytosol)
   Genes: plsY [WP_019128318_1]

47. 1-octadec-7-enoyl-sn-glycerol 3-phosphate O-acyltransferase (n-C18:1), EC 2.3.1.51
   1-octadec-11-enoyl-sn-glycerol 3-phosphate + Cis-octadec-11-enoyl-[acyl-carrier protein] (n-C18:1) → Acyl carrier protein + 1,2-dioctadec-11-enoyl-sn-glycerol 3-phosphate  (cytosol)
   Genes: HGEM_RS05015 [WP_019128322_1]

48. CDP-diacylglycerol synthetase (n-C18:1), EC 2.7.7.41
   CTP + H+ + 1,2-dioctadec-11-enoyl-sn-glycerol 3-phosphate → CDP-1,2-dioctadec-11-enoylglycerol + Diphosphate  (cytosol)
   Genes: WP_081580810.1 or WP_081580812.1

49. Phosphatidylglycerol synthase (n-C18:1), EC 2.7.8.5
   CDP-1,2-dioctadec-11-enoylglycerol + Glycerol 3-phosphate → CMP + H+ + Phosphatidylglycerophosphate (dioctadec-11-enoyl, n-C18:1)  (cytosol)
   Genes: pgsA [WP_019128287_1] or HGEM_RS04955 [WP_019128311_1]

50. Phosphatidylglycerol phosphate phosphatase (n-C18:1), EC 3.1.3.27
   H2O + Phosphatidylglycerophosphate (dioctadec-11-enoyl, n-C18:1) → Phosphatidylglycerol (dioctadec-11-enoyl, n-C18:1) + Phosphate  (cytosol)

51. Phosphatidylserine syntase (n-C18:1), EC 2.7.8.8
   CDP-1,2-dioctadec-11-enoylglycerol + L-Serine → CMP + H+ + Phosphatidylserine (dioctadec-11-enoyl, n-C18:1)  (cytosol)

52. Phosphatidylserine decarboxylase (n-C18:1), EC 4.1.1.65
   H+ + Phosphatidylserine (dioctadec-11-enoyl, n-C18:1) → CO2 + Phosphatidylethanolamine (dioctadec-11-enoyl, n-C18:1)  (cytosol)

53. Diacylglycerol kinase (n-C12:0)
   1,2-Diacyl-sn-glycerol (didodecanoyl, n-C12:0) + ATP → ADP + H+ + 1,2-didodecanoyl-sn-glycerol 3-phosphate  (cytosol)
   Genes: HGEM_RS04795 [WP_019128277_1]

54. Diacylglycerol kinase (n-C14:0)
   1,2-Diacyl-sn-glycerol (ditetradecanoyl, n-C14:0) + ATP → ADP + H+ + 1,2-ditetradecanoyl-sn-glycerol 3-phosphate  (cytosol)
   Genes: HGEM_RS04795 [WP_019128277_1]

55. Diacylglycerol kinase (n-C16:0), EC 2.7.1.107
   1,2-Diacyl-sn-glycerol (dihexadecanoyl, n-C16:0) + ATP → ADP + H+ + 1,2-dihexadecanoyl-sn-glycerol 3-phosphate  (cytosol)
   Genes: HGEM_RS04795 [WP_019128277_1]

56. Diacylglycerol kinase (n-C16:1)
   1,2-Diacyl-sn-glycerol (dihexadec-9-enoyl, n-C16:1) + ATP → ADP + H+ + 1,2-dihexadec-9-enoyl-sn-glycerol 3-phosphate  (cytosol)
   Genes: HGEM_RS04795 [WP_019128277_1]

57. Diacylglycerol kinase (n-C18:0)
   1,2-Diacyl-sn-glycerol (dioctadecanoyl, n-C18:0) + ATP → ADP + H+ + 1,2-dioctadecanoyl-sn-glycerol 3-phosphate  (cytosol)
   Genes: HGEM_RS04795 [WP_019128277_1]

58. Diacylglycerol kinase (n-C18:1)
   1,2-Diacyl-sn-glycerol (dioctadec-11-enoyl, n-C18:1) + ATP → ADP + H+ + 1,2-dioctadec-11-enoyl-sn-glycerol 3-phosphate  (cytosol)
   Genes: HGEM_RS04795 [WP_019128277_1]

59. Lysophospholipase L2 (2-acylglycerophosphotidate, n-C12:0), EC 3.1.1.5
   2-dodecanoyl-sn-glycerol 3-phosphate + H2O → Dodecanoate (n-C12:0) + Glycerol 3-phosphate + 2 H+  (cytosol)

60. Glycerol-3-phosphate acyltransferase (C12:0), EC 2.3.1.15
   Dodecanoyl-ACP (n-C12:0ACP) + Glycerol 3-phosphate → 1-dodecanoyl-sn-glycerol 3-phosphate + Acyl carrier protein  (cytosol)
   Genes: plsX [WP_019128439_1]

61. Glycerol-3-phosphate acyltransferase (C14:0), EC 2.3.1.15
   Glycerol 3-phosphate + Myristoyl-ACP (n-C14:0ACP) → 1-tetradecanoyl-sn-glycerol 3-phosphate + Acyl carrier protein  (cytosol)
   Genes: plsX [WP_019128439_1]

62. Glycerol-3-phosphate acyltransferase (C16:0), EC 2.3.1.15
   Glycerol 3-phosphate + Palmitoyl-ACP (n-C16:0ACP) → 1-hexadecanoyl-sn-glycerol 3-phosphate + Acyl carrier protein  (cytosol)
   Genes: plsY [WP_019128318_1] or plsX [WP_019128439_1]

63. Glycerol-3-phosphate acyltransferase (C16:1), EC 2.3.1.15
   Glycerol 3-phosphate + Cis-hexadec-9-enoyl-[acyl-carrier protein] (n-C16:1) → 1-hexadec-9-enoyl-sn-glycerol 3-phosphate + Acyl carrier protein  (cytosol)
   Genes: plsY [WP_019128318_1] or plsX [WP_019128439_1]

64. Glycerol-3-phosphate acyltransferase (C18:0), EC 2.3.1.15
   Glycerol 3-phosphate + Octadecanoyl-ACP (n-C18:0ACP) → 1-octadecanoyl-sn-glycerol 3-phosphate + Acyl carrier protein  (cytosol)
   Genes: plsY [WP_019128318_1] or plsX [WP_019128439_1]

65. Glycerol-3-phosphate acyltransferase (C18:1), EC 2.3.1.15
   Glycerol 3-phosphate + Cis-octadec-11-enoyl-[acyl-carrier protein] (n-C18:1) → 1-octadec-11-enoyl-sn-glycerol 3-phosphate + Acyl carrier protein  (cytosol)
   Genes: plsY [WP_019128318_1] or plsX [WP_019128439_1]

66. Glycerol-3-phosphate dehydrogenase (NAD), EC 1.1.1.94
   Glycerol 3-phosphate + NAD+ ⇌ Dihydroxyacetone phosphate + H+ + NADH  (cytosol)
   Genes: HGEM_RS04990 [WP_019128317_1]

67. Glycerol-3-phosphate dehydrogenase (NADP), EC 1.1.1.94
   Dihydroxyacetone phosphate + H+ + NADPH → Glycerol 3-phosphate + NADP+  (cytosol)
   Genes: HGEM_RS04990 [WP_019128317_1]

68. Lysophospholipase L2 (2-acylglycerophosphotidate, n-C14:0), EC 3.1.1.5
   2-tetradecanoyl-sn-glycerol 3-phosphate + H2O → Glycerol 3-phosphate + 2 H+ + Tetradecanoate (n-C14:0)  (cytosol)

69. Lysophospholipase L2 (2-acylglycerophosphotidate, n-C14:1), EC 3.1.1.5
   2-tetradec-7-enoyl-sn-glycerol 3-phosphate + H2O → Glycerol 3-phosphate + 2 H+ + Tetradecenoate (n-C14:1)  (cytosol)

70. 2-acyl-glycerophospho-ethanolamine acyltransferase (n-C14:1)
   2-Acyl-sn-glycero-3-phosphoethanolamine (n-C14:1) + ATP + Tetradecenoate (n-C14:1) → AMP + Phosphatidylethanolamine (ditetradec-7-enoyl, n-C14:1) + Diphosphate  (cytosol)

71. Lysophospholipase L2 (2-acylglycerophosphotidate, n-C16:0), EC 3.1.1.5
   2-hexadecanoyl-sn-glycerol 3-phosphate + H2O → Glycerol 3-phosphate + 2 H+ + Hexadecanoate (n-C16:0)  (cytosol)

72. Lysophospholipase L2 (2-acylglycerophosphotidate, n-C16:1)
   2-hexadec-9-enoyl-sn-glycerol 3-phosphate + H2O → Glycerol 3-phosphate + 2 H+ + Hexadecenoate (n-C16:1)  (cytosol)

73. Lysophospholipase L2 (2-acylglycerophosphotidate, n-C18:0), EC 3.1.1.5
   2-octadecanoyl-sn-glycerol 3-phosphate + H2O → Glycerol 3-phosphate + 2 H+ + Octadecanoate (n-C18:0)  (cytosol)

74. Lysophospholipase L2 (2-acylglycerophosphotidate, n-C18:1)
   2-octadec-11-enoyl-sn-glycerol 3-phosphate + H2O → Glycerol 3-phosphate + 2 H+ + Octadecenoate (n-C18:1)  (cytosol)

75. Lysophospholipase L2 (2-acylglycerophosphoethanolamine, n-C16:0), EC 3.1.1.5
   2-Acyl-sn-glycero-3-phosphoethanolamine (n-C16:0) + H2O → Sn-Glycero-3-phosphoethanolamine + H+ + Hexadecanoate (n-C16:0)  (cytosol)
   Genes: HGEM_RS04330 [WP_019128187_1]

76. Glycerophosphodiester phosphodiesterase (Glycerophosphoethanolamine), EC 3.1.4.46
   Sn-Glycero-3-phosphoethanolamine + H2O → Ethanolamine + Glycerol 3-phosphate + H+  (cytosol)

77. Lysophospholipase L2 (2-acylglycerophosphoethanolamine, n-C18:0), EC 3.1.1.5
   2-Acyl-sn-glycero-3-phosphoethanolamine (n-C18:0) + H2O → Sn-Glycero-3-phosphoethanolamine + H+ + Octadecanoate (n-C18:0)  (cytosol)
   Genes: HGEM_RS04330 [WP_019128187_1]

78. Phosphatidylglycerol phosphate phosphatase (periplasm, n-C14:0), EC 3.1.3.27
   H2O + Phosphatidylglycerophosphate (didodecanoyl, n-C12:0) → Phosphatidylglycerol (didodecanoyl, n-C12:0) + Phosphate  (periplasm)

79. Cardiolipin synthase (periplasmic, n-C12:0)
   2 Phosphatidylglycerol (didodecanoyl, n-C12:0) ⇌ Cardiolipin (tetradodecanoyl, n-C12:0) + Glycerol  (periplasm)

80. Cardiolipin hydrolase (periplasm, n-C12:0)
   Cardiolipin (tetradodecanoyl, n-C12:0) + H2O → H+ + 1,2-didodecanoyl-sn-glycerol 3-phosphate + Phosphatidylglycerol (didodecanoyl, n-C12:0)  (periplasm)

81. Phosphatidate phosphatase (periplasmic, n-C12:0)
   H2O + 1,2-didodecanoyl-sn-glycerol 3-phosphate → 1,2-Diacyl-sn-glycerol (didodecanoyl, n-C12:0) + Phosphate  (periplasm)

82. Phospholipase A1 (phosphatidate, n-C12:0) (periplasm), EC 3.1.1.32
   H2O + 1,2-didodecanoyl-sn-glycerol 3-phosphate → 2-dodecanoyl-sn-glycerol 3-phosphate + Dodecanoate (n-C12:0)  (periplasm)

83. Cardiolipin synthase (periplasmic, n-C14:0)
   2 Phosphatidylglycerol (ditetradecanoyl, n-C14:0) ⇌ Cardiolipin (tetratetradecanoyl, n-C14:0) + Glycerol  (periplasm)

84. Cardiolipin hydrolase (periplasm, n-C14:0)
   Cardiolipin (tetratetradecanoyl, n-C14:0) + H2O → H+ + 1,2-ditetradecanoyl-sn-glycerol 3-phosphate + Phosphatidylglycerol (ditetradecanoyl, n-C14:0)  (periplasm)

85. Phosphatidate phosphatase (periplasmic, n-C14:0)
   H2O + 1,2-ditetradecanoyl-sn-glycerol 3-phosphate → 1,2-Diacyl-sn-glycerol (ditetradecanoyl, n-C14:0) + Phosphate  (periplasm)

86. Phospholipase A1 (phosphatidate, n-C14:0) (periplasm), EC 3.1.1.32
   H2O + 1,2-ditetradecanoyl-sn-glycerol 3-phosphate → 2-tetradecanoyl-sn-glycerol 3-phosphate + Tetradecanoate (n-C14:0)  (periplasm)

87. Cardiolipin synthase (periplasmic, n-C14:1)
   2 Phosphatidylglycerol (ditetradec-7-enoyl, n-C14:1) ⇌ Cardiolipin (tetratetradec-7-enoyl, n-C14:1) + Glycerol  (periplasm)

88. Cardiolipin hydrolase (periplasm, n-C14:1)
   Cardiolipin (tetratetradec-7-enoyl, n-C14:1) + H2O → H+ + 1,2-ditetradec-7-enoyl-sn-glycerol 3-phosphate + Phosphatidylglycerol (ditetradec-7-enoyl, n-C14:1)  (periplasm)

89. Phospholipase A1 (phosphatidate, n-C14:1) (periplasm), EC 3.1.1.32
   H2O + 1,2-ditetradec-7-enoyl-sn-glycerol 3-phosphate → 2-tetradec-7-enoyl-sn-glycerol 3-phosphate + Tetradecenoate (n-C14:1)  (periplasm)

90. Cardiolipin synthase (periplasmic, n-C16:0)
   2 Phosphatidylglycerol (dihexadecanoyl, n-C16:0) ⇌ Cardiolipin (tetrahexadecanoyl, n-C16:0) + Glycerol  (periplasm)

91. Cardiolipin hydrolase (periplasm, n-C16:0)
   Cardiolipin (tetrahexadecanoyl, n-C16:0) + H2O → H+ + 1,2-dihexadecanoyl-sn-glycerol 3-phosphate + Phosphatidylglycerol (dihexadecanoyl, n-C16:0)  (periplasm)

92. Phosphatidate phosphatase (periplasmic, n-C16:0), EC 3.1.3.4
   H2O + 1,2-dihexadecanoyl-sn-glycerol 3-phosphate → 1,2-Diacyl-sn-glycerol (dihexadecanoyl, n-C16:0) + Phosphate  (periplasm)

93. Phospholipase A1 (phosphatidate, n-C16:0) (periplasm), EC 3.1.1.32
   H2O + 1,2-dihexadecanoyl-sn-glycerol 3-phosphate → 2-hexadecanoyl-sn-glycerol 3-phosphate + Hexadecanoate (n-C16:0)  (periplasm)

94. Cardiolipin synthase (periplasmic, n-C16:1)
   2 Phosphatidylglycerol (dihexadec-9-enoyl, n-C16:1) ⇌ Cardiolipin (tetrahexadec-9-enoyl, n-C16:1) + Glycerol  (periplasm)

95. Cardiolipin hydrolase (periplasm, n-C16:1)
   Cardiolipin (tetrahexadec-9-enoyl, n-C16:1) + H2O → H+ + 1,2-dihexadec-9-enoyl-sn-glycerol 3-phosphate + Phosphatidylglycerol (dihexadec-9-enoyl, n-C16:1)  (periplasm)

96. Phosphatidate phosphatase (periplasmic, n-C16:1)
   H2O + 1,2-dihexadec-9-enoyl-sn-glycerol 3-phosphate → 1,2-Diacyl-sn-glycerol (dihexadec-9-enoyl, n-C16:1) + Phosphate  (periplasm)

97. Phospholipase A1 (phosphatidate, n-C16:1) (periplasm)
   H2O + 1,2-dihexadec-9-enoyl-sn-glycerol 3-phosphate → 2-hexadec-9-enoyl-sn-glycerol 3-phosphate + Hexadecenoate (n-C16:1)  (periplasm)

98. Cardiolipin synthase (periplasmic, n-C18:0)
   2 Phosphatidylglycerol (dioctadecanoyl, n-C18:0) ⇌ Cardiolipin (tetraoctadecanoyl, n-C18:0) + Glycerol  (periplasm)

99. Cardiolipin hydrolase (periplasm, n-C18:0)
   Cardiolipin (tetraoctadecanoyl, n-C18:0) + H2O → H+ + 1,2-dioctadecanoyl-sn-glycerol 3-phosphate + Phosphatidylglycerol (dioctadecanoyl, n-C18:0)  (periplasm)

100. Phosphatidate phosphatase (periplasmic, n-C18:0)
   H2O + 1,2-dioctadecanoyl-sn-glycerol 3-phosphate → 1,2-Diacyl-sn-glycerol (dioctadecanoyl, n-C18:0) + Phosphate  (periplasm)

101. Phospholipase A1 (phosphatidate, n-C18:0) (periplasm), EC 3.1.1.32
   H2O + 1,2-dioctadecanoyl-sn-glycerol 3-phosphate → 2-octadecanoyl-sn-glycerol 3-phosphate + Octadecanoate (n-C18:0)  (periplasm)

102. Cardiolipin synthase (periplasmic, n-C18:1)
   2 Phosphatidylglycerol (dioctadec-11-enoyl, n-C18:1) ⇌ Cardiolipin (tetraoctadec-11-enoyl, n-C18:1) + Glycerol  (periplasm)

103. Cardiolipin hydrolase (periplasm, n-C18:1)
   Cardiolipin (tetraoctadec-11-enoyl, n-C18:1) + H2O → H+ + 1,2-dioctadec-11-enoyl-sn-glycerol 3-phosphate + Phosphatidylglycerol (dioctadec-11-enoyl, n-C18:1)  (periplasm)

104. Phosphatidate phosphatase (periplasmic, n-C18:1)
   H2O + 1,2-dioctadec-11-enoyl-sn-glycerol 3-phosphate → 1,2-Diacyl-sn-glycerol (dioctadec-11-enoyl, n-C18:1) + Phosphate  (periplasm)

105. Phospholipase A1 (phosphatidate, n-C18:1) (periplasm)
   H2O + 1,2-dioctadec-11-enoyl-sn-glycerol 3-phosphate → 2-octadec-11-enoyl-sn-glycerol 3-phosphate + Octadecenoate (n-C18:1)  (periplasm)

106. Phosphatidylglycerol phosphate phosphatase (periplasm, n-C14:0)
   H2O + Phosphatidylglycerophosphate (ditetradecanoyl, n-C14:0) → Phosphatidylglycerol (ditetradecanoyl, n-C14:0) + Phosphate  (periplasm)

107. Phosphatidylglycerol phosphate phosphatase (periplasm, n-C16:0), EC 3.1.3.27
   H2O + Phosphatidylglycerophosphate (dihexadecanoyl, n-C16:0) → Phosphatidylglycerol (dihexadecanoyl, n-C16:0) + Phosphate  (periplasm)

108. Phosphatidylglycerol phosphate phosphatase (periplasm, n-C16:1), EC 3.1.3.27
   H2O + Phosphatidylglycerophosphate (dihexadec-9-enoyl, n-C16:1) → Phosphatidylglycerol (dihexadec-9-enoyl, n-C16:1) + Phosphate  (periplasm)

109. Phosphatidylglycerol phosphate phosphatase (periplasm, n-C18:0), EC 3.1.3.27
   H2O + Phosphatidylglycerophosphate (dioctadecanoyl, n-C18:0) → Phosphatidylglycerol (dioctadecanoyl, n-C18:0) + Phosphate  (periplasm)

110. Phosphatidylglycerol phosphate phosphatase (periplasm, n-C18:1), EC 3.1.3.27
   H2O + Phosphatidylglycerophosphate (dioctadec-11-enoyl, n-C18:1) → Phosphatidylglycerol (dioctadec-11-enoyl, n-C18:1) + Phosphate  (periplasm)

111. Phospholipase A1 (phosphatidylethanolamine, n-C14:1) (periplasm)
   H2O + Phosphatidylethanolamine (ditetradec-7-enoyl, n-C14:1) → 2-Acyl-sn-glycero-3-phosphoethanolamine (n-C14:1) + H+ + Tetradecenoate (n-C14:1)  (periplasm)

112. Phospholipase A1 (phosphatidylethanolamine, n-C16:0) (periplasm), EC 3.1.1.32
   H2O + Phosphatidylethanolamine (dihexadecanoyl, n-C16:0) → 2-Acyl-sn-glycero-3-phosphoethanolamine (n-C16:0) + H+ + Hexadecanoate (n-C16:0)  (periplasm)

113. Phospholipase A1 (phosphatidylethanolamine, n-C18:0) (periplasm), EC 3.1.1.32
   H2O + Phosphatidylethanolamine (dioctadecanoyl, n-C18:0) → 2-Acyl-sn-glycero-3-phosphoethanolamine (n-C18:0) + H+ + Octadecanoate (n-C18:0)  (periplasm)

114. Phospholipase A2 (phosphatidylethanolamine, n-C12:0) (periplasm)
   H2O + Phosphatidylethanolamine (didodecanoyl, n-C12:0) → 1-Acyl-sn-glycero-3-phosphoethanolamine (n-C12:0) + Dodecanoate (n-C12:0) + H+  (periplasm)

115. Lysophospholipase L1 (2-acylglycerophosphoethanolamine, n-C12:0) (periplasm)
   1-Acyl-sn-glycero-3-phosphoethanolamine (n-C12:0) + H2O → Dodecanoate (n-C12:0) + Sn-Glycero-3-phosphoethanolamine + H+  (periplasm)

116. Phospholipase A2 (phosphatidylethanolamine, n-C14:0) (periplasm)
   H2O + Phosphatidylethanolamine (ditetradecanoyl, n-C14:0) → 1-Acyl-sn-glycero-3-phosphoethanolamine (n-C14:0) + H+ + Tetradecanoate (n-C14:0)  (periplasm)

117. Lysophospholipase L1 (2-acylglycerophosphoethanolamine, n-C14:0) (periplasm)
   1-Acyl-sn-glycero-3-phosphoethanolamine (n-C14:0) + H2O → Sn-Glycero-3-phosphoethanolamine + H+ + Tetradecanoate (n-C14:0)  (periplasm)

118. Phospholipase A2 (phosphatidylethanolamine, n-C18:1) (periplasm)
   H2O + Phosphatidylethanolamine (dioctadec-11-enoyl, n-C18:1) → 1-Acyl-sn-glycero-3-phosphoethanolamine (n-C18:1) + H+ + Octadecenoate (n-C18:1)  (periplasm)

119. Lysophospholipase L1 (2-acylglycerophosphoethanolamine, n-C18:1) (periplasm)
   1-Acyl-sn-glycero-3-phosphoethanolamine (n-C18:1) + H2O → Sn-Glycero-3-phosphoethanolamine + H+ + Octadecenoate (n-C18:1)  (periplasm)

Subsystem: Glycerophospholipid metabolism